One subsystem of AGORA 1.03 Staphylococcus sciuri subsp. sciuri Z8, a genome-scale metabolic model of Staphylococcus sciuri subsp. sciuri Z8: 3 reactions and 1 gene.

- H2O + 1D-myo-inositol 1-phosphate(2-) => myo-inositol + phosphate in the cytosol. Myo-Inositol 1-Phosphatase (EC 3.1.3.25), encoded by g.244081.CDS.1305.
- H2O + 1D-myo-inositol 3-phosphate(2-) => myo-inositol + phosphate in the cytosol. Myo-Inositol 3-Phosphatase (EC 3.1.3.25), encoded by g.244081.CDS.1305.
- H2O + 1D-myo-inositol 4-phosphate(2-) => myo-inositol + phosphate in the cytosol. Myo-Inositol 4-Phosphatase (EC 3.1.3.25), encoded by g.244081.CDS.1305.

Subsystem: Inositol phosphate metabolism